Pathway: ABC transporters - Proteus sp. NMG38-2
KEGG pathway pron02010
Organism: Proteus sp. NMG38-2 (Prokaryotes > Bacteria > Enterobacteria > Proteus)
Derived from the reference map by orthology, which does not show that the pathway is active here.
Only part of this genome's gene assignments is listed here.
Class: Environmental Information Processing > Membrane transport

[Interactions and regulation (reference wiring, genes placed by orthology)]
- Sulfate/Thiosulfate is linked to the complex of cysT + cysP (relation type not given).
- Orthophosphate is linked to the complex of pstB + pstA + pstC + pstS (relation type not given).
- L-Arginine is linked to artM (relation type not given).
- L-Glutamate/L-Aspartate is linked to gltK (relation type not given).
- Spermidine/Putrescine is linked to the complex of potA + potB + potC + potD (relation type not given).
- Thiamine is linked to thiQ (relation type not given).
- Molybdate is linked to the complex of modF + modA (relation type not given).
- Lipoprotein is linked to lolC/lolE (relation type not given).
- Lipopolysaccharide is linked to the complex of lptB + lptG (relation type not given).
- Maltose/Maltodextrin is linked to the complex of ugpC + malG + malF + malE (relation type not given).
- Betaine/Choline/L-Proline is linked to the complex of proW + proX (relation type not given).
- Galactose oligosaccharide/Cyclomaltodextrin/Maltodextrin is linked to ugpC (relation type not given).
- Melibiose/Raffinose/Isomaltotriose is linked to ugpC (relation type not given).
- Mannitol/D-Sorbitol is linked to ugpC (relation type not given).
- Sucrose/Maltose/alpha,alpha-Trehalose is linked to ugpC (relation type not given).
- Oligopeptide is linked to the complex of oppF + oppC + oppB + LG402_08910 [oppA] (relation type not given).
- Dipeptide/Heme/5-Aminolevulinate is linked to the complex of dppD + dppC + dppB (relation type not given).
- Nickel(2+) is linked to the complex of LG402_19660 [nikD] + nikA (relation type not given).
- Cellobiose is linked to ugpC (relation type not given).
- alpha-1,5-L-Arabinobiose/alpha-1,5-L-Arabinotriose/alpha-1,5-L-Arabinotetraose is linked to ugpC (relation type not given).
- Chitobiose is linked to ugpC (relation type not given).
- Phospholipid is linked to the complex of mlaF + mlaE + mlaC + mlaD + mlaB (relation type not given).
- Vitamin B12 is linked to the complex of btuC + btuF (relation type not given).
- D-Glucose/D-Mannose is linked to ugpC (relation type not given).
- Zinc cation is linked to the complex of znuC + znuB + znuA (relation type not given).
- AI-2/D-Ribose/D-Xylose is linked to the complex of rbsC + rbsB (relation type not given).
- sn-Glycerol 3-phosphate is linked to the complex of ugpE + ugpB (relation type not given).

[Genes]
- proW (LG402_05195): glycine betaine/proline transport system permease protein [K02001]
- proX (LG402_05190): glycine betaine/proline transport system substrate-binding protein [K02002]
- modA (LG402_05830): molybdate transport system substrate-binding protein [K02020]
- modA (LG402_11560): molybdate transport system substrate-binding protein [K02020]
- modA (LG402_16520): molybdate transport system substrate-binding protein [K02020]
- pstB (LG402_19475): phosphate ABC transporter ATP-binding protein PstB [K02036; EC 7.3.2.1]
- pstC (LG402_19465): phosphate transport system permease protein [K02037]
- pstA (LG402_19470): phosphate transport system permease protein [K02038]
- pstS (LG402_19460): phosphate transport system substrate-binding protein [K02040]
- cysT (LG402_13770): sulfate/thiosulfate transport system permease protein [K02046]
- cysP (LG402_13775): sulfate/thiosulfate transport system substrate-binding protein [K02048]
- thiQ (LG402_17235): thiamine transport system ATP-binding protein [K02062; EC 7.6.2.15]
- mlaF (LG402_02775): phospholipid/cholesterol/gamma-HCH transport system ATP-binding protein [K02065]
- mlaE (LG402_02780): phospholipid/cholesterol/gamma-HCH transport system permease protein [K02066]
- mlaD (LG402_02785): phospholipid/cholesterol/gamma-HCH transport system substrate-binding protein [K02067]
- macB (LG402_06460): macrolide transport system ATP-binding/permease protein [K05685; EC 7.6.2.-]
- modF (LG402_05740): molybdate transport system ATP-binding protein [K05776]
- ugpB (LG402_02555): sn-glycerol 3-phosphate transport system substrate-binding protein [K05813]
- ugpE (LG402_02545): sn-glycerol 3-phosphate transport system permease protein [K05815]
- btuC (LG402_08500): vitamin B12 transport system permease protein [K06073]
- rbsD (LG402_03580): D-ribose pyranase [K06726; EC 5.4.99.62]
- btuF (LG402_04265): vitamin B12 transport system substrate-binding protein [K06858]
- lptB (LG402_02745): lipopolysaccharide export system ATP-binding protein [K06861; EC 7.5.2.5]
- mlaB (LG402_02795): phospholipid transport system transporter-binding protein [K07122]
- mlaC (LG402_02790): phospholipid transport system substrate-binding protein [K07323]
- lolC (LG402_07605): lipoprotein-releasing system permease protein [K09808]
- lolE (LG402_07615): lipoprotein-releasing system permease protein [K09808]
- ftsX (LG402_02505): cell division transport system permease protein [K09811]
- ftsE (LG402_02500): cell division transport system ATP-binding protein [K09812]
- znuA (LG402_10700): zinc transport system substrate-binding protein [K09815]
- znuB (LG402_10710): zinc transport system permease protein [K09816]
- znuC (LG402_10705): zinc transport system ATP-binding protein [K09817; EC 7.2.2.20]
- artM (LG402_06415): arginine transport system permease protein [K09998]
- gltK (LG402_05315): glutamate/aspartate transport system permease protein [K10002]
- malE (LG402_20705): maltose/maltodextrin transport system substrate-binding protein [K10108]
- malF (LG402_20700): maltose/maltodextrin transport system permease protein [K10109]
- malG (LG402_20695): maltose/maltodextrin transport system permease protein [K10110]
- ugpC (LG402_15470): multiple sugar transport system ATP-binding protein [K10112; EC 7.5.2.-]
- rbsB (LG402_03565): ribose transport system substrate-binding protein [K10439]
- rbsC (LG402_03570): ribose transport system permease protein [K10440]
- oppF (LG402_11180): oligopeptide transport system ATP-binding protein [K10823]
- potD (LG402_18650): spermidine/putrescine transport system substrate-binding protein [K11069]
- potC (LG402_18655): spermidine/putrescine transport system permease protein [K11070]
- potB (LG402_18660): spermidine/putrescine transport system permease protein [K11071]
- potA (LG402_18665): spermidine/putrescine transport system ATP-binding protein [K11072; EC 7.6.2.11]
- lptG (LG402_01710): lipopolysaccharide export system permease protein [K11720]
- dppB (LG402_19270): dipeptide transport system permease protein [K12369]
- dppC (LG402_19265): dipeptide transport system permease protein [K12370]
- dppD (LG402_19260): dipeptide transport system ATP-binding protein [K12371]
- LG402_08910: peptide ABC transporter substrate-binding protein [K15580]
- oppB (LG402_11195): oligopeptide transport system permease protein [K15581]
- oppC (LG402_11190): oligopeptide transport system permease protein [K15582]
- nikA (LG402_19675): nickel transport system substrate-binding protein [K15584]
- LG402_19660: ABC transporter ATP-binding protein [K15587; EC 7.2.2.11]
- cydC (LG402_06490): ATP-binding cassette, subfamily C, bacterial CydC [K16012]
- cydD (LG402_06495): ATP-binding cassette, subfamily C, bacterial CydD [K16013]
- LG402_03735: SmdA family multidrug ABC transporter permease/ATP-binding protein [K18889]
- sapA (LG402_08855): cationic peptide transport system substrate-binding protein [K19226]
- sapB (LG402_08850): cationic peptide transport system permease protein [K19227]
- sapC (LG402_08845): cationic peptide transport system permease protein [K19228]
- sapD (LG402_08840): cationic peptide transport system ATP-binding protein [K19229]
- sapF (LG402_08835): cationic peptide transport system ATP-binding protein [K19230]
